A KEGG organism pathway
Organism: Marinobacterium iners (Prokaryotes > Bacteria > other Gammaproteobacteria > Marinobacterium)
Projected from a reference pathway through KEGG orthologs, so not all of it need apply to this organism.

[Reaction sequence 1]
Step 1: D-Fructose 6-phosphate => D-Glucosamine 6-phosphate. L-Glutamine + D-Fructose 6-phosphate <=> L-Glutamate + D-Glucosamine 6-phosphate (R00768, EC 2.6.1.16). Catalysed by glutamine---fructose-6-phosphate transaminase (isomerizing): glmS (CFI10_18800).
Step 2: D-Glucosamine 6-phosphate => alpha-D-Glucosamine 1-phosphate. alpha-D-Glucosamine 1-phosphate <=> D-Glucosamine 6-phosphate (R02060, EC 5.4.2.10). Catalysed by phosphoglucosamine mutase: CFI10_02675.
Step 3: alpha-D-Glucosamine 1-phosphate => N-Acetyl-alpha-D-glucosamine 1-phosphate. Acetyl-CoA + alpha-D-Glucosamine 1-phosphate <=> CoA + N-Acetyl-alpha-D-glucosamine 1-phosphate (R05332, EC 2.3.1.157). Catalysed by bifunctional UDP-N-acetylglucosamine pyrophosphorylase / glucosamine-1-phosphate N-acetyltransferase: glmU (CFI10_18805).
Step 4: N-Acetyl-alpha-D-glucosamine 1-phosphate => UDP-N-acetyl-alpha-D-glucosamine. UTP + N-Acetyl-alpha-D-glucosamine 1-phosphate <=> Diphosphate + UDP-N-acetyl-alpha-D-glucosamine (R00416, EC 2.7.7.23). Catalysed by bifunctional UDP-N-acetylglucosamine pyrophosphorylase / glucosamine-1-phosphate N-acetyltransferase: glmU.
Step 5: UDP-N-acetyl-alpha-D-glucosamine => UDP-N-acetyl-3-(1-carboxyvinyl)-D-glucosamine. Phosphoenolpyruvate + UDP-N-acetyl-alpha-D-glucosamine <=> UDP-N-acetyl-3-(1-carboxyvinyl)-D-glucosamine + Orthophosphate (R00660, EC 2.5.1.7). Catalysed by UDP-N-acetylglucosamine 1-carboxyvinyltransferase: murA (CFI10_03400).
Step 6: UDP-N-acetyl-3-(1-carboxyvinyl)-D-glucosamine => UDP-N-acetylmuramate. UDP-N-acetylmuramate + NAD+ <=> UDP-N-acetyl-3-(1-carboxyvinyl)-D-glucosamine + NADH + H+ (R03191, EC 1.3.1.98). Catalysed by UDP-N-acetylmuramate dehydrogenase: CFI10_08805. Alternatively: UDP-N-acetylmuramate + NADP+ <=> UDP-N-acetyl-3-(1-carboxyvinyl)-D-glucosamine + NADPH + H+ (R03192, EC 1.3.1.98). Catalysed by UDP-N-acetylmuramate dehydrogenase: CFI10_08805.

[Reaction sequence 2]
Step 1: UDP-N-acetyl-alpha-D-glucosamine => UDP-N-acetyl-2-amino-2-deoxy-D-glucuronate. UDP-N-acetyl-alpha-D-glucosamine + 2 NAD+ + H2O <=> UDP-N-acetyl-2-amino-2-deoxy-D-glucuronate + 2 NADH + 2 H+ (R00421, EC 1.1.1.136). Catalysed by UDP-N-acetyl-D-glucosamine dehydrogenase: CFI10_13650.
Step 2: UDP-N-acetyl-2-amino-2-deoxy-D-glucuronate => UDP-2-acetamido-2-deoxy-alpha-D-ribo-hex-3-uluronate. UDP-N-acetyl-2-amino-2-deoxy-D-glucuronate + NAD+ <=> UDP-2-acetamido-2-deoxy-alpha-D-ribo-hex-3-uluronate + NADH + H+ (R10140, EC 1.1.1.335). Catalysed by UDP-N-acetyl-2-amino-2-deoxyglucuronate dehydrogenase: CFI10_13645.
Step 3: UDP-2-acetamido-2-deoxy-alpha-D-ribo-hex-3-uluronate => UDP-2-acetamido-3-amino-2,3-dideoxy-alpha-D-glucuronate. UDP-2-acetamido-2-deoxy-alpha-D-ribo-hex-3-uluronate + L-Glutamate <=> UDP-2-acetamido-3-amino-2,3-dideoxy-alpha-D-glucuronate + 2-Oxoglutarate (R10141, EC 2.6.1.98). Catalysed by UDP-2-acetamido-2-deoxy-ribo-hexuluronate aminotransferase: CFI10_13625.
Step 4: UDP-2-acetamido-3-amino-2,3-dideoxy-alpha-D-glucuronate => UDP-2,3-diacetamido-2,3-dideoxy-alpha-D-glucuronate. Acetyl-CoA + UDP-2-acetamido-3-amino-2,3-dideoxy-alpha-D-glucuronate <=> CoA + UDP-2,3-diacetamido-2,3-dideoxy-alpha-D-glucuronate (R10100, EC 2.3.1.201). Catalysed by UDP-2-acetamido-3-amino-2,3-dideoxy-glucuronate N-acetyltransferase: CFI10_13640.
Step 5: UDP-2,3-diacetamido-2,3-dideoxy-alpha-D-glucuronate <=> UDP-2,3-diacetamido-2,3-dideoxy-alpha-D-mannuronate (R09600, EC 5.1.3.23). Catalysed by UDP-GlcNAc3NAcA epimerase: CFI10_13585.

[Reaction sequence 3]
Step 1: D-Ribulose 5-phosphate => D-Arabinose 5-phosphate. D-Arabinose 5-phosphate <=> D-Ribulose 5-phosphate (R01530, EC 5.3.1.13). Catalysed by arabinose-5-phosphate isomerase: CFI10_03365.
Step 2: D-Arabinose 5-phosphate => 3-Deoxy-D-manno-octulosonate 8-phosphate. 3-Deoxy-D-manno-octulosonate 8-phosphate + Orthophosphate <=> Phosphoenolpyruvate + D-Arabinose 5-phosphate + H2O (R03254, EC 2.5.1.55). Catalysed by 2-dehydro-3-deoxyphosphooctonate aldolase (KDO 8-P synthase): CFI10_06755.
Step 3: 3-Deoxy-D-manno-octulosonate 8-phosphate => 3-Deoxy-D-manno-octulosonate. 3-Deoxy-D-manno-octulosonate 8-phosphate + H2O <=> 3-Deoxy-D-manno-octulosonate + Orthophosphate (R03350, EC 3.1.3.45). Catalysed by 3-deoxy-D-manno-octulosonate 8-phosphate phosphatase (KDO 8-P phosphatase): CFI10_03360.
Step 4: 3-Deoxy-D-manno-octulosonate => CMP-3-deoxy-D-manno-octulosonate. CTP + 3-Deoxy-D-manno-octulosonate <=> Diphosphate + CMP-3-deoxy-D-manno-octulosonate (R03351, EC 2.7.7.38). Catalysed by 3-deoxy-manno-octulosonate cytidylyltransferase (CMP-KDO synthetase): CFI10_08795.

[Reaction sequence 4]
Step 1: 1,6-Anhydro-N-acetyl-beta-muramate => N-Acetylmuramic acid 6-phosphate. ATP + 1,6-Anhydro-N-acetyl-beta-muramate + H2O <=> ADP + N-Acetylmuramic acid 6-phosphate (R12755, EC 2.7.1.170). Catalysed by anhydro-N-acetylmuramic acid kinase: CFI10_16650.
Step 2: N-Acetylmuramic acid 6-phosphate => N-Acetylmuramate. N-Acetylmuramic acid 6-phosphate + H2O <=> N-Acetylmuramate + Orthophosphate (R11785, EC 3.1.3.105). Catalysed by N-acetyl-D-muramate 6-phosphate phosphatase: gph (CFI10_05710).
Step 3: N-Acetylmuramate => N-Acetylmuramic acid alpha-1-phosphate. N-Acetylmuramate + ATP <=> N-Acetylmuramic acid alpha-1-phosphate + ADP (R11024, EC 2.7.1.221). Catalysed by N-acetylmuramate 1-kinase: CFI10_03235.
Step 4: N-Acetylmuramic acid alpha-1-phosphate => UDP-N-acetylmuramate. N-Acetylmuramic acid alpha-1-phosphate + UTP <=> UDP-N-acetylmuramate + Diphosphate (R11025, EC 2.7.7.99). Catalysed by N-acetyl-alpha-D-muramate 1-phosphate uridylyltransferase: CFI10_03240.

[Reaction sequence 5]
Step 1: D-Fructose 6-phosphate <=> D-Mannose 6-phosphate. D-Mannose 6-phosphate <=> D-Fructose 6-phosphate (R00772, EC 5.3.1.8). Catalysed by mannose-1-phosphate guanylyltransferase / mannose-6-phosphate isomerase: CFI10_06145.
Step 2: D-Mannose 6-phosphate <=> D-Mannose 1-phosphate (R01818, EC 5.4.2.8). Catalysed by phosphomannomutase / phosphoglucomutase: CFI10_18600.
Step 3: D-Mannose 1-phosphate => GDP-mannose. GTP + D-Mannose 1-phosphate <=> Diphosphate + GDP-mannose (R00885, EC 2.7.7.13). Catalysed by mannose-1-phosphate guanylyltransferase: CFI10_17145; mannose-1-phosphate guanylyltransferase / mannose-6-phosphate isomerase: CFI10_06145.

[Reaction sequence 6]
Step 1: GDP-mannose => GDP-4-dehydro-6-deoxy-D-mannose. GDP-mannose <=> GDP-4-dehydro-6-deoxy-D-mannose + H2O (R00888, EC 4.2.1.47). Catalysed by GDPmannose 4,6-dehydratase: gmd (CFI10_17115).
Step 2: GDP-4-dehydro-6-deoxy-D-mannose => GDP-6-deoxy-D-talose. GDP-6-deoxy-D-talose + NAD+ <=> GDP-4-dehydro-6-deoxy-D-mannose + NADH + H+ (R03396, EC 1.1.1.135). Catalysed by GDP-6-deoxy-D-talose 4-dehydrogenase: CFI10_17110. Alternatively: GDP-6-deoxy-D-talose + NADP+ <=> GDP-4-dehydro-6-deoxy-D-mannose + NADPH + H+ (R03398, EC 1.1.1.135). Catalysed by GDP-6-deoxy-D-talose 4-dehydrogenase: CFI10_17110.

[Reaction sequence 7]
Step 1: UDP-glucose => UDP-glucuronate. UDP-glucose + H2O + 2 NAD+ <=> UDP-glucuronate + 2 NADH + 2 H+ (R00286, EC 1.1.1.22). Catalysed by UDPglucose 6-dehydrogenase: CFI10_10550, CFI10_18130.
Step 2: UDP-glucuronate <=> UDP-D-galacturonate (R01385, EC 5.1.3.6). Catalysed by UDP-glucuronate 4-epimerase: CFI10_18125.

[Reaction sequence 8]
Step 1: UDP-N-acetyl-alpha-D-glucosamine <=> UDP-N-acetyl-D-mannosamine (R00420, EC 5.1.3.14). Catalysed by UDP-N-acetylglucosamine 2-epimerase (non-hydrolysing): CFI10_15845.
Step 2: UDP-N-acetyl-D-mannosamine => UDP-N-acetyl-D-mannosaminouronate. UDP-N-acetyl-D-mannosamine + 2 NAD+ + H2O <=> UDP-N-acetyl-D-mannosaminouronate + 2 NADH + 2 H+ (R03317, EC 1.1.1.336). Catalysed by UDP-N-acetyl-D-mannosaminuronic acid dehydrogenase: CFI10_15830.

[Reaction sequence 9 (genes listed for only part of it)]
Step 1: D-Glucose 1-phosphate => dTDP-glucose. dTTP + D-Glucose 1-phosphate <=> Diphosphate + dTDP-glucose (R02328, EC 2.7.7.24). Catalysed by glucose-1-phosphate thymidylyltransferase: rfbA (CFI10_15820).
Step 2: dTDP-glucose => dTDP-4-oxo-6-deoxy-D-glucose. dTDP-glucose <=> dTDP-4-oxo-6-deoxy-D-glucose + H2O (R06513, EC 4.2.1.46). Catalysed by dTDP-glucose 4,6-dehydratase: rfbB (CFI10_15825).
Step 3: dTDP-4-oxo-6-deoxy-D-glucose => dTDP-4-dehydro-beta-L-rhamnose. Reaction R06514. No gene is listed for this step.
Step 4: dTDP-4-dehydro-beta-L-rhamnose => dTDP-L-rhamnose. dTDP-L-rhamnose + NADP+ <=> dTDP-4-dehydro-beta-L-rhamnose + NADPH + H+ (R02777, EC 1.1.1.133). Catalysed by dTDP-4-dehydrorhamnose reductase: rfbD (CFI10_01370).

[Reaction sequence 10 (genes listed for only part of it)]
Step 1: alpha-D-Glucose => alpha-D-Glucose 6-phosphate. Reaction R01786 or R02189. No gene is listed for this step.
Step 2: alpha-D-Glucose 6-phosphate => D-Glucose 1-phosphate. D-Glucose 1-phosphate <=> alpha-D-Glucose 6-phosphate (R00959, EC 5.4.2.2). Catalysed by phosphomannomutase / phosphoglucomutase: CFI10_18600.
Step 3: D-Glucose 1-phosphate => UDP-glucose. UTP + D-Glucose 1-phosphate <=> Diphosphate + UDP-glucose (R00289, EC 2.7.7.9). Catalysed by UTP--glucose-1-phosphate uridylyltransferase: galU (CFI10_14105).

[Further reactions]
UDP-N-acetyl-alpha-D-glucosamine => UDP-2-acetamido-4-dehydro-2,6-dideoxyglucose. UDP-N-acetyl-alpha-D-glucosamine <=> UDP-2-acetamido-4-dehydro-2,6-dideoxyglucose + H2O (R10266, EC 4.2.1.135). Catalysed by UDP-N-acetylglucosamine 4,6-dehydratase: CFI10_13555.
Sedoheptulose 7-phosphate <=> D-glycero-beta-D-manno-Heptose 7-phosphate (R05645, EC 5.3.1.28). Catalysed by D-sedoheptulose 7-phosphate isomerase: CFI10_05880.
CDP-4-dehydro-6-deoxy-D-glucose => CDP-4-dehydro-3,6-dideoxy-D-glucose. CDP-4-dehydro-3,6-dideoxy-D-glucose + NAD+ + H2O <=> CDP-4-dehydro-6-deoxy-D-glucose + NADH + H+ (R03391, EC 1.17.1.1). Catalysed by CDP-4-dehydro-6-deoxyglucose reductase, E3: CFI10_00940, CFI10_06055.
CDP-4-dehydro-6-deoxy-D-glucose => CDP-4-dehydro-3,6-dideoxy-D-glucose. CDP-4-dehydro-3,6-dideoxy-D-glucose + NADP+ + H2O <=> CDP-4-dehydro-6-deoxy-D-glucose + NADPH + H+ (R03392, EC 1.17.1.1). Catalysed by CDP-4-dehydro-6-deoxyglucose reductase, E3: CFI10_00940, CFI10_06055.
Sedoheptulose 7-phosphate <=> D-glycero-alpha-D-manno-Heptose 7-phosphate (R09769, EC 5.3.1.28). Catalysed by D-sedoheptulose 7-phosphate isomerase: CFI10_05880.
dTDP-4-oxo-6-deoxy-D-glucose => dTDP-4-amino-4,6-dideoxy-D-galactose. dTDP-4-amino-4,6-dideoxy-D-galactose + 2-Oxoglutarate <=> dTDP-4-oxo-6-deoxy-D-glucose + L-Glutamate (R04438, EC 2.6.1.59). Catalysed by dTDP-4-amino-4,6-dideoxygalactose transaminase: CFI10_15800.
UDP-glucose <=> UDP-alpha-D-galactose (R00291, EC 5.1.3.2). Catalysed by UDP-glucose 4-epimerase: galE (CFI10_13560), galE (CFI10_15745).
alpha-D-Glucose 6-phosphate <=> D-Fructose 6-phosphate (R13199, EC 5.3.1.9). Catalysed by glucose-6-phosphate isomerase: CFI10_10545.
N-Acetyl-D-glucosamine => N-Acetyl-alpha-D-glucosamine 1-phosphate. N-Acetyl-D-glucosamine + ATP <=> N-Acetyl-alpha-D-glucosamine 1-phosphate + ADP (R08968, EC 2.7.1.162, 2.7.1.-). Catalysed by N-acetylmuramate 1-kinase: CFI10_03235.

The pathway described above: Biosynthesis of nucleotide sugars - Marinobacterium iners
KEGG pathway mgeo01250
Class: Pathway map

[Modules complete in this genome]
CMP-KDO biosynthesis, ribulose-5P => CMP-KDO (M00063)
UDP-GlcNAc biosynthesis, prokaryotes, Fru-6P => UDP-GlcNAc (M00909)
UDP-MurNAc biosynthesis, Fru-6P => UDP-MurNAc (M00995)
UDP-GlcA/GalA biosynthesis, UDP-Glc => UDP-GlcA => UDP-GalA (M00999)
UDP-ManNAc3NAcA biosynthesis, UDP-GlcNAc => UDP-ManNAc3NAcA (M01035)
UDP-ManNAcA biosynthesis, UDP-GlcNAc => UDP-ManNAcA (M01014)
UDP-MurNAc biosynthesis, anhMurNAc => UDP-MurNAc (M00996)
GDP-Man biosynthesis, Fru-6P => GDP-Man (M01000)
GDP-6-deoxy-Tal biosynthesis, GDP-Man => GDP-6-deoxy-Tal (M01019)
